One subsystem of 1262889.0 (lanl/friendlyNets), a genome-scale metabolic model of Eubacterium sp. CAG:38: 24 reactions and 13 genes.
The model file names no subsystems; reactions are grouped by the subsystem or pathway that their identifiers have in BiGG, VMH, KEGG or MetaCyc, so a group may be only a fragment of its pathway.

reaction | equation | compartment | EC | gene rule | PMID
(3R)-3-Hydroxybutanoyl-[acyl-carrier-protein] hydro-lyase | (R)-3-Hydroxyoctanoyl-[acyl-carrier protein] ⇌ (2E)-Octenoyl-[acp] + H2O | cytosol | 2.3.1.85, 2.3.1.86, 4.2.1.58 | CDE36299.1 | -
(3R)-3-Hydroxybutanoyl-[acyl-carrier-protein] hydro-lyase | (R)-3-Hydroxybutanoyl-[acyl-carrier protein] ⇌ But-2-enoyl-[acyl-carrier protein] + H2O | cytosol | 4.2.1.58 | CDE36299.1 | -
(3R)-3-Hydroxypalmitoyl-[acyl-carrier-protein] hydro-lyase | HMA ⇌ (2E)-Tetradecenoyl-[acp] + H2O | cytosol | 2.3.1.85, 2.3.1.86, 4.2.1.59 | CDE36299.1 | -
(3R)-3-Hydroxypalmitoyl-[acyl-carrier-protein]:NADP+ oxidoreductase | R-3-hydroxypalmitoyl-acyl-carrierprotein- + NADP ⇌ 3-oxohexadecanoyl-acp + NADPH | cytosol | 1.1.1.100, 2.3.1.85, 2.3.1.86 | CDE36302.1 | -
(3R)-3-Hydroxydodecanoyl-[acyl-carrier-protein]:NADP+ oxidoreductase | D-3-Hydroxydodecanoyl-[acp] + NADP ⇌ NADPH + 3-oxododecanoyl-acp | cytosol | 1.1.1.100, 2.3.1.85, 2.3.1.86 | CDE36302.1 | -
(3R)-3-Hydroxydecanoyl-[acyl-carrier-protein]:NADP+ oxidoreductase | (R)-3-Hydroxydecanoyl-[acyl-carrier protein] + NADP ⇌ 3-oxodecanoyl-acp + NADPH + H+ | cytosol | 1.1.1.100, 2.3.1.85, 2.3.1.86 | CDE36302.1 | -
(3R)-3-Hydroxyhexanoyl-[acyl-carrier-protein]:NADP+ oxidoreductase | D-3-Hydroxyhexanoyl-[acp] + NADP ⇌ NADPH + 3-Oxohexanoyl-[acp] | cytosol | 1.1.1.100, 2.3.1.85, 2.3.1.86 | CDE36302.1 | -
(3R)-3-Hydroxybutanoyl-[acyl-carrier-protein] hydro-lyase | D-3-Hydroxyhexanoyl-[acp] ⇌ (2E)-Hexenoyl-[acp] + H2O | cytosol | 2.3.1.85, 2.3.1.86, 4.2.1.58 | CDE36299.1 | -
(3R)-3-Hydroxybutanoyl-[acyl-carrier protein]:NADP+ oxidoreductase | NADP + (R)-3-Hydroxybutanoyl-[acyl-carrier protein] ⇌ NADPH + Acetoacetyl-ACP | cytosol | 1.1.1.100, 2.3.1.85, 2.3.1.86 | CDE36302.1 | -
Palmitate:CoA ligase (AMP-forming) | ATP + CoA + Palmitate → Palmitoyl-CoA + PPi + AMP + H+ | cytosol | 6.2.1.3 | CDE36974.1 or CDE36851.1 or CDE35095.1 | -
(3R)-3-Hydroxytetradecanoyl-[acyl-carrier-protein]:NADP+ oxidoreductase | NADP + HMA ⇌ NADPH + 3-oxotetradecanoyl-acp | cytosol | 1.1.1.100, 2.3.1.85, 2.3.1.86 | CDE36302.1 | -
(3R)-3-Hydroxybutanoyl-[acyl-carrier-protein] hydro-lyase | D-3-Hydroxydodecanoyl-[acp] ⇌ (2E)-Dodecenoyl-[acp] + H2O | cytosol | 2.3.1.85, 2.3.1.86, 4.2.1.58 | CDE36299.1 | -
Acetyl-CoA:carbon-dioxide ligase (ADP-forming) | ATP + Acetyl-CoA + H2CO3 → ADP + Phosphate + H+ + Malonyl-CoA | cytosol | 6.4.1.2 | CDE36297.1 or CDE36764.1 or CDE36764.1 or CDE36762.1 | -
Malonyl-CoA:[acyl-carrier-protein] S-malonyltransferase | H+ + Malonyl-CoA + ACP ⇌ CoA + Malonyl-acyl-carrierprotein- | cytosol | 2.3.1.39, 2.3.1.85, 2.3.1.86 | CDE36610.1 or CDE36305.1 or CDE36303.1 | -
butyryl-[acyl-carrier protein]:malonyl-[acyl-carrier-protein] C-acyltransferase (decarboxylating) | Butyryl-ACP + Malonyl-acyl-carrierprotein- → 3-Oxohexanoyl-[acp] + CO2 + ACP | cytosol | 2.3.1.179, 2.3.1.180, 2.3.1.41 | CDE36301.1 | -
acetyl-CoA:[acyl-carrier-protein] S-acetyltransferase | Acetyl-CoA + ACP ⇌ CoA + Acetyl-ACP | cytosol | 2.3.1.179, 2.3.1.180, 2.3.1.38 | CDE36610.1 or CDE36305.1 | -
Acyl-[acyl-carrier-protein]:malonyl-[acyl-carrier-protein] C-acyltransferase (decarboxylating) | Acetyl-ACP + Malonyl-acyl-carrierprotein- → CO2 + Acetoacetyl-ACP + ACP | cytosol | 2.3.1.179, 2.3.1.180, 2.3.1.41 | CDE36301.1 | -
hexanoyl-[acyl-carrier protein]:malonyl-[acyl-carrier-protein] C-acyltransferase (decarboxylating) | Hexanoyl-ACP + H+ + Malonyl-acyl-carrierprotein- → 3-oxooctanoyl-acp + CO2 + ACP | cytosol | 2.3.1.179, 2.3.1.180, 2.3.1.41 | CDE36301.1 | -
(3R)-3-Hydroxyoctanoyl-[acyl-carrier-protein]:NADP+ oxidoreductase | NADP + (R)-3-Hydroxyoctanoyl-[acyl-carrier protein] ⇌ NADPH + H+ + 3-oxooctanoyl-acp | cytosol | 1.1.1.100, 2.3.1.85, 2.3.1.86 | CDE36302.1 | -
FabH | Acetyl-CoA + Malonyl-acyl-carrierprotein- → Acetoacetyl-ACP + CoA + CO2 | cytosol | 2.3.1.180 | CDE36306.1 | -
Decanoyl-[acyl-carrier protein]:malonyl-[acyl-carrier-protein] C-acyltransferase (decarboxylating) | Decanoyl-ACP + Malonyl-acyl-carrierprotein- → 3-oxododecanoyl-acp + CO2 + ACP | cytosol | 2.3.1.179, 2.3.1.180, 2.3.1.41 | CDE36301.1 | -
dodecanoyl-[acyl-carrier-protein]:malonyl-[acyl-carrier-protein] C-acyltransferase (decarboxylating) | Dodecanoyl-ACP + Malonyl-acyl-carrierprotein- → 3-oxotetradecanoyl-acp + CO2 + ACP | cytosol | 2.3.1.179, 2.3.1.180, 2.3.1.41 | CDE36301.1 | -
Tetradecanoyl-[acyl-carrier protein]:malonyl-[acyl-carrier-protein] C-acyltransferase (decarboxylating) | Myristoyl-ACP + Malonyl-acyl-carrierprotein- → CO2 + 3-oxohexadecanoyl-acp + ACP | cytosol | 2.3.1.179, 2.3.1.180, 2.3.1.41 | CDE36301.1 | -
Octanoyl-[acyl-carrier protein]:malonyl-[acyl-carrier-protein] C-acyltransferase (decarboxylating) | Octanoyl-ACP + Malonyl-acyl-carrierprotein- → CO2 + 3-oxodecanoyl-acp + ACP | cytosol | 2.3.1.179, 2.3.1.180, 2.3.1.41 | CDE36301.1 | -

Subsystem: Fatty acid biosynthesis